A KEGG organism pathway
Organism: Wolbachia endosymbiont of Cimex lectularius (Prokaryotes > Bacteria > Alphaproteobacteria > Wolbachia)
Projected from a reference pathway through KEGG orthologs, so not all of it need apply to this organism.

## Reactions
- Enzyme N6-(dihydrolipoyl)lysine => Enzyme N6-(lipoyl)lysine. Enzyme N6-(dihydrolipoyl)lysine + NAD+ <=> Enzyme N6-(lipoyl)lysine + NADH + H+ (R07618, EC 1.8.1.4). Catalysed by dihydrolipoyl dehydrogenase: lpd (WCLE_002730), lpd (WCLE_011520).
- Propanoyl-CoA => (S)-Methylmalonyl-CoA. ATP + Propanoyl-CoA + HCO3- <=> ADP + Orthophosphate + (S)-Methylmalonyl-CoA (R01859, EC 6.4.1.3). Catalysed by propionyl-CoA carboxylase alpha subunit: pccA (WCLE_005660); propionyl-CoA carboxylase beta subunit: pccB (WCLE_003700).

Name of this pathway: Valine, leucine and isoleucine degradation - Wolbachia endosymbiont of Cimex lectularius
KEGG pathway wcl00280
Class: Metabolism > Amino acid metabolism
